One subsystem of brain_model (sysbiolux/ISB705MetabolicNetworkModeling), a genome-scale metabolic model of Homo sapiens: 3 reactions and 3 genes.

reaction | equation | compartment | EC | gene rule | PMID
Riboflavin Kinase | ATP + Riboflavin -> Hydrogen Ion + ADP + Flavin Mononucleotide | cytosol | 2.7.1.26 | RFK | -
FMN Adenylyltransferase | Hydrogen Ion + ATP + Flavin Mononucleotide -> Pyrophosphate + FAD | cytosol | 2.7.7.2 | FLAD1 or FLAD1 | -
Ferroxidase | 4 Hydrogen Ion + Oxygen + 4 Fe2+ -> 2 H2O + 4 Fe3+ | cytosol | 1.16.3.1 | HEPH | -

Subsystem: Vitamin B2 metabolism